One subsystem of N2E2_metabolic_model_Dmed_v2_KBase_model (oerbilgin/sandbox), a genome-scale metabolic model of an organism or community that the file does not name: 5 reactions and 9 genes.
The model file names no subsystems; reactions are grouped by the subsystem or pathway that their identifiers have in BiGG, VMH, KEGG or MetaCyc, so a group may be only a fragment of its pathway.

1. Palmitoyl-CoA:retinol O-acyltransferase, EC 2.3.1.76
   Palmitoyl-CoA + Retinol <=> CoA + Retinol palmitate  (cytosol_0)
   Genes: N2E2_annotated_genome.CDS.11536

2. beta-Carotene:oxygen 15,15'-oxidoreductase (bond-cleaving), EC 1.13.11.63, 1.14.99.36
   O2 + beta-Carotene <=> 2 Retinal  (cytosol_0)
   Genes: N2E2_annotated_genome.CDS.5968

3. Retinol:NAD+ oxidoreductase, EC 1.1.1.1, 1.1.1.105
   NAD + Retinol <=> NADH + H+ + Retinal  (cytosol_0)
   Genes: N2E2_annotated_genome.CDS.10966 or N2E2_annotated_genome.CDS.7098 or N2E2_annotated_genome.CDS.7433 or N2E2_annotated_genome.CDS.6001 or N2E2_annotated_genome.CDS.8714 or N2E2_annotated_genome.CDS.8866 or N2E2_annotated_genome.CDS.8298

4. Acyl-CoA:retinol O-acyltransferase, EC 2.3.1.76
   Retinol + Acyl-CoA <=> CoA + H+ + Retinyl ester  (cytosol_0)
   Genes: N2E2_annotated_genome.CDS.11536

5. Palmitoyl-CoA:retinol O-acyltransferase, EC 2.3.1.76
   Palmitoyl-CoA + 11-cis-Retinol <=> CoA + 11-cis-Retinyl palmitate  (cytosol_0)
   Genes: N2E2_annotated_genome.CDS.11536

Subsystem: Retinol metabolism